Cholesterol degradation in an organism or community that the file does not name
Subsystem of P3_G8 (Mvgnu/glyclact), a genome-scale metabolic model of an organism or community that the file does not name. It holds 32 reactions and 32 genes.
The model file names no subsystems; reactions are grouped by the subsystem or pathway that their identifiers have in BiGG, VMH, KEGG or MetaCyc, so a group may be only a fragment of its pathway.

reaction | equation | compartment | EC | gene rule | PMID
CHOD: MNXR6103 | Chsterol c + O2 -> Cholest-4-en-3-one + Hydrogen peroxide | cytosol | - | MAJGOJGM_01930 | -
CYP1: MNXR19061 | Cholest-4-en-3-one + Nicotinamide adenine dinucleotide - reduced + O2 -> H+ + H2O + 26-Hydroxycholest-4-en-3-one + Nicotinamide adenine dinucleotide | cytosol | - | MAJGOJGM_00749 or MAJGOJGM_02742 | -
CYP2 | 26-Hydroxycholest-4-en-3-one + Nicotinamide adenine dinucleotide -> H+ + Nicotinamide adenine dinucleotide - reduced + 26-Oxocholest-4-en-3-one | cytosol | - | MAJGOJGM_00749 or MAJGOJGM_02742 | -
CYP3 | H+ + Nicotinamide adenine dinucleotide - reduced + O2 + 26-Oxocholest-4-en-3-one -> 26-Carboxycholest-4-en-3-one + H2O + Nicotinamide adenine dinucleotide | cytosol | - | MAJGOJGM_00749 or MAJGOJGM_02742 | -
FADD17: MNXR86378 | ATP + 26-Carboxycholest-4-en-3-one + Coenzyme A + 3 H+ -> ADP + CoA-cholest-4-en-3-one C8 side chain + Phosphate | cytosol | - | MAJGOJGM_00722 or MAJGOJGM_00739 | -
FADE281: MNXR87732 | CoA-cholest-4-en-3-one C8 side chain + Flavin adenine dinucleotide oxidized -> CoA-24-ene-cholest-4-en-3-one C8 side chain + Flavin adenine dinucleotide reduced | cytosol | - | MAJGOJGM_00720 or MAJGOJGM_00721 | -
ECHA191 | CoA-24-ene-cholest-4-en-3-one C8 side chain + H2O <-> CoA-24-hydroxy-cholest-4-en-3-one C8 side chain | cytosol | - | MAJGOJGM_00740 or MAJGOJGM_02711 | -
FADB2 | CoA-24-hydroxy-cholest-4-en-3-one C8 side chain + Nicotinamide adenine dinucleotide -> H+ + Nicotinamide adenine dinucleotide - reduced + CoA-24-one-cholest-4-en-3-one C8 side chain | cytosol | - | MAJGOJGM_00718 | -
FADE51: MNXR76950 | Coenzyme A + CoA-24-one-cholest-4-en-3-one C8 side chain -> CoA-cholest-4-en-3-one C5 side chain + Propanoyl-CoA | cytosol | - | MAJGOJGM_00745 or MAJGOJGM_00750 | -
CHOLCOA: MNXR87732 | CoA-cholest-4-en-3-one C5 side chain + Flavin adenine dinucleotide oxidized -> CoA-22-ene-cholest-4-en-3-one C5 side chain + Flavin adenine dinucleotide reduced | cytosol | - | MAJGOJGM_02668 | -
ECHA192 | CoA-22-ene-cholest-4-en-3-one C5 side chain + H2O <-> CoA-22-hydroxy-cholest-4-en-3-one C5 side chain | cytosol | - | MAJGOJGM_00740 or MAJGOJGM_02711 | -
FADB3 | CoA-22-hydroxy-cholest-4-en-3-one C5 side chain + Nicotinamide adenine dinucleotide -> H+ + Nicotinamide adenine dinucleotide - reduced + CoA-22-one-cholest-4-en-3-one C5 side chain | cytosol | - | MAJGOJGM_00718 | -
FADE52: MNXR22325 | Coenzyme A + CoA-22-one-cholest-4-en-3-one C5 side chain -> Acetyl-CoA + CoA-cholest-4-en-3-one C3 side chain | cytosol | - | MAJGOJGM_00744 or MAJGOJGM_00750 | -
FADE282: MNXR87738 | CoA-cholest-4-en-3-one C3 side chain + Flavin adenine dinucleotide oxidized + H+ -> CoA-20-ene-cholest-4-en-3-one C5 side chain + Flavin adenine dinucleotide reduced | cytosol | - | MAJGOJGM_02669 and MAJGOJGM_02670 | -
ECHA193 | CoA-20-ene-cholest-4-en-3-one C5 side chain + H2O <-> CoA-20-hydroxy-cholest-4-en-3-one C5 side chain | cytosol | - | MAJGOJGM_02672 | -
PRCOA1: MNXR76960 | CoA-20-hydroxy-cholest-4-en-3-one C5 side chain -> Androst-4-ene-3,17-dione + 4 H+ + Propanoyl-CoA | cytosol | - | MAJGOJGM_02673 | -
KSTD: MNXR85993 | Androst-4-ene-3,17-dione + Nicotinamide adenine dinucleotide -> Androsta-1,4-diene-3,17-dione + H+ + Nicotinamide adenine dinucleotide - reduced | cytosol | - | MAJGOJGM_02712 | -
KSH: R09860 | Androsta-1,4-diene-3,17-dione + H+ + Nicotinamide adenine dinucleotide - reduced + O2 -> 9alpha-Hydroxyandrosta-1,4-diene-3,17-dione + H2O + Nicotinamide adenine dinucleotide | cytosol | - | MAJGOJGM_02729 and MAJGOJGM_04301 | -
3HSA: MNXR19078 | 9alpha-Hydroxyandrosta-1,4-diene-3,17-dione -> Secophenol | cytosol | - | - | -
HSA: MNXR75761 | Secophenol + Reduced FMN + O2 -> 3,4-Dihydroxy-9,10-secoandrosta-1,3,5(10)-triene-9,17-dione + FMN C17H19N4O9P + H2O | cytosol | - | MAJGOJGM_02730 and MAJGOJGM_02733 | -
HSAC: R04597 | 3,4-Dihydroxy-9,10-secoandrosta-1,3,5(10)-triene-9,17-dione + O2 -> 9,10-disecoandrosta-1(10),2-dien-4-oate | cytosol | - | MAJGOJGM_02732 | -
HDAD: MNXR76953 | 9,10-disecoandrosta-1(10),2-dien-4-oate + H2O -> (2Z,4Z)-2-Hydroxyhexa-2,4-dienoic acid + 3-[(3aS,4S,7aS)-7a-Methyl-1,5-dioxo-octahydro-1H-inden-4-yl]propanoic acid | cytosol | - | MAJGOJGM_02731 | -
HSAE: R09960 | H2O + (2Z,4Z)-2-Hydroxyhexa-2,4-dienoic acid -> 4-Hydroxy-2-oxohexanoic acid + H+ | cytosol | - | MAJGOJGM_02714 | -
FADD3: MNXR22341 | ATP + Coenzyme A + 3 H+ + 3-[(3aS,4S,7aS)-7a-Methyl-1,5-dioxo-octahydro-1H-inden-4-yl]propanoic acid -> AMP + 3-[(3aS,4S,7aS)-7a-Methyl-1,5-dioxo-octahydro-1H-inden-4-yl]propanoyl-CoA; + Diphosphate | cytosol | - | MAJGOJGM_00787 or (MAJGOJGM_00756 and MAJGOJGM_00757) | -
HIPB | H+ + 3-[(3aS,4S,7aS)-7a-Methyl-1,5-dioxo-octahydro-1H-inden-4-yl]propanoyl-CoA; + Nicotinamide adenine dinucleotide - reduced -> 5-hydroxy-3-[(3aS,4S,5R,7aS)-7a-methyl-1,5-dioxo-octahydro-1H-inden-4-yl]propanoyl-CoA + Nicotinamide adenine dinucleotide | cytosol | - | - | -
FADE30: MNXR87739 | 5-hydroxy-3-[(3aS,4S,5R,7aS)-7a-methyl-1,5-dioxo-octahydro-1H-inden-4-yl]propanoyl-CoA + Flavin adenine dinucleotide oxidized -> Flavin adenine dinucleotide reduced + (2E)-3-[(3aS,4S,5R,7aS)-5-hydroxy-7a-methyl-1-oxo-octahydro-1H-inden-4-yl]prop-2-enoyl-CoA | cytosol | - | MAJGOJGM_00786 | -
ECHA20: MNXR84970 | H2O + (2E)-3-[(3aS,4S,5R,7aS)-5-hydroxy-7a-methyl-1-oxo-octahydro-1H-inden-4-yl]prop-2-enoyl-CoA -> 3-[(3aS,4S,5R,7aS)-5-hydroxy-7a-methyl-1-oxo-octahydro-1H-inden-4-yl]-3-hydroxypropanoyl-CoA | cytosol | - | MAJGOJGM_00755 | -
CHCD: MNXR22345 | 3-[(3aS,4S,5R,7aS)-5-hydroxy-7a-methyl-1-oxo-octahydro-1H-inden-4-yl]-3-hydroxypropanoyl-CoA + Nicotinamide adenine dinucleotide -> H+ + 3-[(3aS,4S,5R,7aS)-5-hydroxy-7a-methyl-1-oxo-octahydro-1H-inden-4-yl]-3-oxopropanoyl-CoA + Nicotinamide adenine dinucleotide - reduced | cytosol | - | - | -
HIAA | H2O + 3-[(3aS,4S,5R,7aS)-5-hydroxy-7a-methyl-1-oxo-octahydro-1H-inden-4-yl]-3-oxopropanoyl-CoA -> Acetyl-CoA + 3-[(3aS,4S,5R,7aS)-5-hydroxy-7a-methyl-1-oxo-octahydro-1H-indene-4-carboxylate | cytosol | - | - | -
HIPA | H+ + 3-[(3aS,4S,7aS)-7a-Methyl-1,5-dioxo-octahydro-1H-inden-4-yl]propanoic acid + Nicotinamide adenine dinucleotide - reduced -> 3-[(3aS,4S,7aS)-7a-Methyl-1-hydroxy-5-oxo-octahydro-1H-inden-4-yl]propanoic acid + Nicotinamide adenine dinucleotide | cytosol | - | - | -
IPDAB | 3-[(3aS,4S,7aS)-7a-Methyl-1-hydroxy-5-oxo-octahydro-1H-inden-4-yl]propanoic acid + ATP + Coenzyme A + 3 H+ -> 5-hydroxy-3-[(3aS,4S,5R,7aS)-7a-methyl-1,5-dioxo-octahydro-1H-inden-4-yl]propanoyl-CoA + AMP + Diphosphate | cytosol | - | MAJGOJGM_00756 and MAJGOJGM_00757 | -
CHOL1: MNXR19104 | Chsterol c + Nicotinamide adenine dinucleotide -> Cholest-4-en-3-one + H+ + Nicotinamide adenine dinucleotide - reduced | cytosol | - | MAJGOJGM_06689 | -

Genes: MAJGOJGM_01930, MAJGOJGM_06689, MAJGOJGM_02668, MAJGOJGM_00749, MAJGOJGM_02742, MAJGOJGM_00740, MAJGOJGM_02711, MAJGOJGM_02672, MAJGOJGM_00755, MAJGOJGM_00718, MAJGOJGM_00722, MAJGOJGM_00739, MAJGOJGM_00787, MAJGOJGM_00756, MAJGOJGM_00757, MAJGOJGM_00720, MAJGOJGM_00721, MAJGOJGM_02669, MAJGOJGM_02670, MAJGOJGM_00786, MAJGOJGM_00745, MAJGOJGM_00750, MAJGOJGM_00744, MAJGOJGM_02731, MAJGOJGM_02730, MAJGOJGM_02733, MAJGOJGM_02732, MAJGOJGM_02714, MAJGOJGM_02729, MAJGOJGM_04301, MAJGOJGM_02712, MAJGOJGM_02673